Fatty acid biosynthesis in Escherichia coli (strain ATCC 55124 / KO11)
Subsystem of Path2Models BMID000000141052, a genome-scale metabolic model of Escherichia coli (strain ATCC 55124 / KO11). It holds 44 reactions and 15 genes.
The model assigns no subsystems; reactions are grouped by the KEGG pathway of their KEGG reaction, so a group may be only a fragment of its pathway. Arrows are two-way because the pipeline did not curate directions.

1. R07765 (MNXR1839_i), EC 1.3.1.93
   H(+) + NADH(2-) + (2E)-Octadecenoyl-[acp] ⇌ Octadecanoyl-[acyl-carrier protein] + NAD(+)  (intracellular)
   Genes: EKO11_2562

2. Hexadecanoyl-[acyl-carrier protein]:malonyl-CoA C-acyltransferase(decarboxylating, oxoacyl- and enoyl-reducing) (MNXR1835_i), EC 1.3.1.9, 2.3.1.86
   H(+) + NADH(2-) + trans-Hexadec-2-enoyl-[acp] ⇌ NAD(+) + palmitoyl-[acyl-carrier protein]  (intracellular)
   Genes: EKO11_2562

3. R07762 (MNXR36453_i), EC 2.3.1.179, 2.3.1.199, 2.3.1.41
   CO(2) + 3-Oxostearoyl-[acp] + holo-[acyl-carrier protein] ⇌ carboxyacetyl-[acyl-carrier protein] + palmitoyl-[acyl-carrier protein]  (intracellular)
   Genes: EKO11_2739 or EKO11_1442

4. Hexadecanoyl-[acyl-carrier protein:malonyl-CoA C-acyltransferase(decarboxylating, oxoacyl- and enoyl-reducing and thioester-hydrolysing) (MNXR1836_i), EC 1.3.1.10, 2.3.1.85
   H(+) + trans-Hexadec-2-enoyl-[acp] + NADPH ⇌ NADP(+) + palmitoyl-[acyl-carrier protein]  (intracellular)
   Genes: EKO11_2562

5. R07763 (MNXR192_i), EC 1.1.1.100
   H(+) + 3-Oxostearoyl-[acp] + NADPH ⇌ 3-Hydroxyoctadecanoyl-[acp] + NADP(+)  (intracellular)
   Genes: EKO11_2741

6. R07764 (MNXR148_i), EC 4.2.1.134
   H2O + (2E)-Octadecenoyl-[acp] ⇌ 3-Hydroxyoctadecanoyl-[acp]  (intracellular)
   Genes: EKO11_3738

7. (3R)-3-Hydroxypalmitoyl-[acyl-carrier-protein]:NADP+ oxidoreductase (MNXR190_i), EC 1.1.1.100, 2.3.1.85, 2.3.1.86
   H(+) + 3-oxopalmitoyl-[acyl-carrier protein] + NADPH ⇌ (3R)-3-Hydroxypalmitoyl-[acyl-carrier protein] + NADP(+)  (intracellular)
   Genes: EKO11_2741

8. (3R)-3-Hydroxypalmitoyl-[acyl-carrier-protein] hydro-lyase (MNXR146_i), EC 2.3.1.85, 2.3.1.86, 4.2.1.59, 4.2.1.61
   H2O + trans-Hexadec-2-enoyl-[acp] ⇌ (3R)-3-Hydroxypalmitoyl-[acyl-carrier protein]  (intracellular)
   Genes: EKO11_2876 or EKO11_3738

9. (3R)-3-Hydroxytetradecanoyl-[acyl-carrier-protein]:NADP+ oxidoreductase (MNXR188_i), EC 1.1.1.100, 2.3.1.85, 2.3.1.86
   H(+) + 3-Oxotetradecanoyl-[acp] + NADPH ⇌ (3R)-3-Hydroxytetradecanoyl-[acyl-carrier protein] + NADP(+)  (intracellular)
   Genes: EKO11_2741

10. (3R)-3-Hydroxypalmitoyl-[acyl-carrier-protein] hydro-lyase (MNXR144_i), EC 2.3.1.85, 2.3.1.86, 4.2.1.59, 4.2.1.61
   H2O + trans-Tetradec-2-enoyl-[acp] ⇌ (3R)-3-Hydroxytetradecanoyl-[acyl-carrier protein]  (intracellular)
   Genes: EKO11_2876 or EKO11_3738

11. (3R)-3-Hydroxydodecanoyl-[acyl-carrier-protein]:NADP+ oxidoreductase (MNXR186_i), EC 1.1.1.100, 2.3.1.85, 2.3.1.86
   H(+) + 3-Oxododecanoyl-[acp] + NADPH ⇌ (R)-3-Hydroxydodecanoyl-[acp] + NADP(+)  (intracellular)
   Genes: EKO11_2741

12. (3R)-3-Hydroxybutanoyl-[acyl-carrier-protein] hydro-lyase (MNXR142_i), EC 2.3.1.85, 2.3.1.86, 4.2.1.58, 4.2.1.59, 4.2.1.60, 4.2.1.61
   H2O + trans-Dodec-2-enoyl-[acp] ⇌ (R)-3-Hydroxydodecanoyl-[acp]  (intracellular)
   Genes: EKO11_2876 or EKO11_3738

13. (3R)-3-Hydroxydecanoyl-[acyl-carrier-protein]:NADP+ oxidoreductase (MNXR185_i), EC 1.1.1.100, 2.3.1.85, 2.3.1.86
   H(+) + 3-Oxodecanoyl-[acp] + NADPH ⇌ (3R)-3-Hydroxydecanoyl-[acyl-carrier protein] + NADP(+)  (intracellular)
   Genes: EKO11_2741

14. (3R)-3-Hydroxybutanoyl-[acyl-carrier-protein] hydro-lyase (MNXR141_i), EC 2.3.1.85, 2.3.1.86, 4.2.1.58, 4.2.1.59, 4.2.1.60, 4.2.1.61
   H2O + trans-Dec-2-enoyl-[acp] ⇌ (3R)-3-Hydroxydecanoyl-[acyl-carrier protein]  (intracellular)
   Genes: EKO11_2876 or EKO11_3738

15. (3R)-3-Hydroxyoctanoyl-[acyl-carrier-protein]:NADP+ oxidoreductase (MNXR196_i), EC 1.1.1.100, 2.3.1.85, 2.3.1.86
   H(+) + 3-Oxooctanoyl-[acp] + NADPH ⇌ (3R)-3-Hydroxyoctanoyl-[acyl-carrier protein] + NADP(+)  (intracellular)
   Genes: EKO11_2741

16. (3R)-3-Hydroxybutanoyl-[acyl-carrier-protein] hydro-lyase (MNXR152_i), EC 2.3.1.85, 2.3.1.86, 4.2.1.58, 4.2.1.59, 4.2.1.61
   H2O + trans-Oct-2-enoyl-[acp] ⇌ (3R)-3-Hydroxyoctanoyl-[acyl-carrier protein]  (intracellular)
   Genes: EKO11_2876 or EKO11_3738

17. (3R)-3-Hydroxyhexanoyl-[acyl-carrier-protein]:NADP+ oxidoreductase (MNXR195_i), EC 1.1.1.100, 2.3.1.85, 2.3.1.86
   H(+) + 3-Oxohexanoyl-[acp] + NADPH ⇌ (R)-3-Hydroxyhexanoyl-[acp] + NADP(+)  (intracellular)
   Genes: EKO11_2741

18. (3R)-3-Hydroxybutanoyl-[acyl-carrier-protein] hydro-lyase (MNXR151_i), EC 2.3.1.85, 2.3.1.86, 4.2.1.58, 4.2.1.59
   H2O + trans-Hex-2-enoyl-[acp] ⇌ (R)-3-Hydroxyhexanoyl-[acp]  (intracellular)
   Genes: EKO11_2876 or EKO11_3738

19. (3R)-3-Hydroxybutanoyl-[acyl-carrier protein]:NADP+ oxidoreductase (MNXR15709_i), EC 1.1.1.100, 2.3.1.85, 2.3.1.86
   H(+) + acetoacetyl-[acyl-carrier protein] + NADPH ⇌ NADP(+) + (3R)-3-Hydroxybutanoyl-[acyl-carrier protein]  (intracellular)
   Genes: EKO11_2741

20. (3R)-3-Hydroxybutanoyl-[acyl-carrier-protein] hydro-lyase (MNXR7646_i), EC 4.2.1.58, 4.2.1.59
   H2O + But-2-enoyl-[acyl-carrier protein] ⇌ (3R)-3-Hydroxybutanoyl-[acyl-carrier protein]  (intracellular)
   Genes: EKO11_2876 or EKO11_3738

21. Tetradecanoyl-[acyl-carrier protein]:malonyl-CoA C-acyltransferase(decarboxylating, oxoacyl- and enoyl-reducing and thioester-hydrolysing) (MNXR1832_i), EC 1.3.1.10, 2.3.1.85
   H(+) + trans-Tetradec-2-enoyl-[acp] + NADPH ⇌ NADP(+) + myristoyl-[acyl-carrier protein]  (intracellular)
   Genes: EKO11_2562

22. Tetradecanoyl-[acyl-carrier protein]:malonyl-[acyl-carrier-protein] C-acyltransferase (decarboxylating) (MNXR36129_i), EC 2.3.1.179, 2.3.1.180, 2.3.1.41, 2.3.1.85, 2.3.1.86
   CO(2) + 3-oxopalmitoyl-[acyl-carrier protein] + holo-[acyl-carrier protein] ⇌ carboxyacetyl-[acyl-carrier protein] + myristoyl-[acyl-carrier protein]  (intracellular)
   Genes: EKO11_2739 or EKO11_1442

23. Acyl-[acyl-carrier-protein]:malonyl-[acyl-carrier-protein] C-acyltransferase (decarboxylating) (MNXR36022_i), EC 2.3.1.179, 2.3.1.180, 2.3.1.41, 2.3.1.85, 2.3.1.86
   acetyl-[acyl-carrier protein] + carboxyacetyl-[acyl-carrier protein] ⇌ acetoacetyl-[acyl-carrier protein] + CO(2) + holo-[acyl-carrier protein]  (intracellular)
   Genes: EKO11_2743 or EKO11_1442 or EKO11_2739

24. acetyl-CoA:[acyl-carrier-protein] S-acetyltransferase (MNXR35617_i), EC 2.3.1.179, 2.3.1.180, 2.3.1.38, 2.3.1.41, 2.3.1.85, 2.3.1.86
   CoA + acetyl-[acyl-carrier protein] ⇌ acetyl-CoA(4-) + holo-[acyl-carrier protein]  (intracellular)
   Genes: EKO11_2743

25. dodecanoyl-[acyl-carrier-protein]:malonyl-[acyl-carrier-protein] C-acyltransferase (decarboxylating) (MNXR54913_i), EC 2.3.1.179, 2.3.1.180, 2.3.1.41, 2.3.1.85, 2.3.1.86
   CO(2) + 3-Oxotetradecanoyl-[acp] + holo-[acyl-carrier protein] ⇌ carboxyacetyl-[acyl-carrier protein] + a dodecanoyl-[acp]  (intracellular)
   Genes: EKO11_2739 or EKO11_1442

26. Dodecanoyl-[acyl-carrier protein]:malonyl-CoA C-acyltransferase(decarboxylating, oxoacyl- and enoyl-reducing) (MNXR55308_i), EC 1.3.1.9, 2.3.1.86
   H(+) + NADH(2-) + trans-Dodec-2-enoyl-[acp] ⇌ a dodecanoyl-[acp] + NAD(+)  (intracellular)
   Genes: EKO11_2562

27. Dodecanoyl-[acyl-carrier protein]: malonyl-CoA C-acyltransferase(decarboxylating, oxoacyl- and enoyl-reducing and thioester-hydrolysing) (MNXR55309_i), EC 1.3.1.10, 2.3.1.85
   H(+) + trans-Dodec-2-enoyl-[acp] + NADPH ⇌ NADP(+) + a dodecanoyl-[acp]  (intracellular)
   Genes: EKO11_2562

28. Dodecanoyl-[acyl-carrier-protein] hydrolase (MNXR36855_i), EC 3.1.2.14, 3.1.2.21
   H2O + a dodecanoyl-[acp] ⇌ H(+) + laurate + holo-[acyl-carrier protein]  (intracellular)

29. Decanoyl-[acyl-carrier protein]:malonyl-[acyl-carrier-protein] C-acyltransferase (decarboxylating) (MNXR36128_i), EC 2.3.1.179, 2.3.1.180, 2.3.1.41, 2.3.1.85, 2.3.1.86
   CO(2) + 3-Oxododecanoyl-[acp] + holo-[acyl-carrier protein] ⇌ decanoyl-[acyl-carrier protein] + carboxyacetyl-[acyl-carrier protein]  (intracellular)
   Genes: EKO11_2739 or EKO11_1442

30. Decanoyl-[acyl-carrier protein]:malonyl-CoA C-acyltransferase(decarboxylating, oxoacyl- and enoyl-reducing) (MNXR1825_i), EC 1.3.1.9, 2.3.1.86
   H(+) + NADH(2-) + trans-Dec-2-enoyl-[acp] ⇌ decanoyl-[acyl-carrier protein] + NAD(+)  (intracellular)
   Genes: EKO11_2562

31. Decanoyl-[acyl-carrier protein]:malonyl-CoA C-acyltransferase(decarboxylating, oxoacyl- and enoyl-reducing and thioester-hydrolysing) (MNXR1826_i), EC 1.3.1.10, 2.3.1.85
   H(+) + trans-Dec-2-enoyl-[acp] + NADPH ⇌ decanoyl-[acyl-carrier protein] + NADP(+)  (intracellular)
   Genes: EKO11_2562

32. Octanoyl-[acyl-carrier protein]:malonyl-CoA C-acyltransferase(decarboxylating, oxoacyl- and enoyl-reducing and thioester-hydrolysing) (MNXR1848_i), EC 1.3.1.10, 2.3.1.85
   H(+) + trans-Oct-2-enoyl-[acp] + NADPH ⇌ NADP(+) + octanoyl-[acyl-carrier protein]  (intracellular)
   Genes: EKO11_2562

33. Hexanoyl-[acyl-carrier protein]:oxoacyl- and enoyl-reducing and thioester-hydrolysing) (MNXR1846_i), EC 1.3.1.10, 2.3.1.85
   H(+) + trans-Hex-2-enoyl-[acp] + NADPH ⇌ Hexanoyl-[acp] + NADP(+)  (intracellular)
   Genes: EKO11_2562

34. hexanoyl-[acyl-carrier protein]:malonyl-[acyl-carrier-protein] C-acyltransferase (decarboxylating) (MNXR36126_i), EC 2.3.1.179, 2.3.1.180, 2.3.1.41, 2.3.1.85, 2.3.1.86
   CO(2) + 3-Oxooctanoyl-[acp] + holo-[acyl-carrier protein] ⇌ carboxyacetyl-[acyl-carrier protein] + Hexanoyl-[acp]  (intracellular)
   Genes: EKO11_2739 or EKO11_1442

35. Hexanoyl-[acyl-carrier protein]:malonyl-CoA C-acyltransferase(decarboxylating, oxoacyl- and enoyl-reducing) (MNXR1845_i), EC 1.3.1.9, 2.3.1.86
   H(+) + NADH(2-) + trans-Hex-2-enoyl-[acp] ⇌ Hexanoyl-[acp] + NAD(+)  (intracellular)
   Genes: EKO11_2562

36. Tetradecanoyl-[acyl-carrier protein]:malonyl-CoA C-acyltransferase(decarboxylating, oxoacyl- and enoyl-reducing) (MNXR1831_i), EC 1.3.1.9, 2.3.1.86
   H(+) + NADH(2-) + trans-Tetradec-2-enoyl-[acp] ⇌ myristoyl-[acyl-carrier protein] + NAD(+)  (intracellular)
   Genes: EKO11_2562

37. Octanoyl-[acyl-carrier protein]:malonyl-CoA C-acyltransferase(decarboxylating, oxoacyl- and enoyl-reducing) (MNXR1847_i), EC 1.3.1.9, 2.3.1.86
   H(+) + NADH(2-) + trans-Oct-2-enoyl-[acp] ⇌ NAD(+) + octanoyl-[acyl-carrier protein]  (intracellular)
   Genes: EKO11_2562

38. Butyryl-[acyl-carrier protein]:malonyl-CoA C-acyltransferase(decarboxylating, oxoacyl- and enoyl-reducing) (MNXR1843_i), EC 1.3.1.9, 2.3.1.86
   H(+) + NADH(2-) + But-2-enoyl-[acyl-carrier protein] ⇌ Butyryl-[acp] + NAD(+)  (intracellular)
   Genes: EKO11_2562

39. butyryl-[acyl-carrier protein]:malonyl-[acyl-carrier-protein] C-acyltransferase (decarboxylating) (MNXR36125_i), EC 2.3.1.179, 2.3.1.180, 2.3.1.41, 2.3.1.85, 2.3.1.86
   CO(2) + 3-Oxohexanoyl-[acp] + holo-[acyl-carrier protein] ⇌ carboxyacetyl-[acyl-carrier protein] + Butyryl-[acp]  (intracellular)
   Genes: EKO11_2739 or EKO11_1442

40. Butyryl-[acyl-carrier protein]:malonyl-CoA C-acyltransferase(decarboxylating, oxoacyl- and enoyl-reducing and thioester-hydrolysing) (MNXR1844_i), EC 1.3.1.10
   H(+) + But-2-enoyl-[acyl-carrier protein] + NADPH ⇌ Butyryl-[acp] + NADP(+)  (intracellular)
   Genes: EKO11_2562

41. Octanoyl-[acyl-carrier protein]:malonyl-[acyl-carrier-protein] C-acyltransferase (decarboxylating) (MNXR36127_i), EC 2.3.1.179, 2.3.1.180, 2.3.1.41, 2.3.1.85, 2.3.1.86
   CO(2) + 3-Oxodecanoyl-[acp] + holo-[acyl-carrier protein] ⇌ carboxyacetyl-[acyl-carrier protein] + octanoyl-[acyl-carrier protein]  (intracellular)
   Genes: EKO11_2739 or EKO11_1442

42. Malonyl-CoA:[acyl-carrier-protein] S-malonyltransferase (MNXR35619_i), EC 2.3.1.0, 2.3.1.39, 2.3.1.85, 2.3.1.86
   CoA + carboxyacetyl-[acyl-carrier protein] ⇌ malonyl-CoA(5-) + holo-[acyl-carrier protein]  (intracellular)
   Genes: EKO11_2742 or EKO11_2802

43. Acetyl-CoA:carbon-dioxide ligase (ADP-forming) (MNXR358_i), EC 6.4.1.2
   H(+) + malonyl-CoA(5-) + ADP + phosphate ⇌ acetyl-CoA(4-) + ATP + bicarbonate  (intracellular)
   Genes: EKO11_0469 or EKO11_0470 or EKO11_1449 or EKO11_3733

44. Palmitate:CoA ligase (AMP-forming) (MNXR2003_i), EC 6.2.1.12, 6.2.1.3
   diphosphate(3-) + AMP + palmitoyl-CoA ⇌ palmitate + CoA + ATP  (intracellular)
   Genes: EKO11_1968 or MetaCyc_GI1Q_3591_MONOMER

Genes: EKO11_2562, EKO11_3738, EKO11_2739, EKO11_1442, EKO11_2741, EKO11_2743, EKO11_2876, EKO11_2742, EKO11_2802, EKO11_1968, MetaCyc_GI1Q_3591_MONOMER, EKO11_0469, EKO11_0470, EKO11_1449, EKO11_3733